One subsystem of blankName (saracardoso/Metabolic_Models), a genome-scale metabolic model of Homo sapiens: 15 reactions and 45 genes.

1. MAR04658, EC 2.1.2.5
   5-formiminotetrahydrofolate + glutamate -> H+ + N-formimino-L-glutamate + THF  (cytosol)
   Genes: FTCD
   Evidence: PMID 10773664, 13672973, 14697341, 15272307, 7050870, 9677387 Closed in the default model.

2. Formation of homocarnosine, EC 6.3.2.11
   4-aminobutyrate + ATP + histidine -> AMP + H+ + homocarnosine + PPi  (cytosol)
   Genes: CARNS1
   Evidence: PMID 448355, 487087

3. Hydrolysis of homocarnosine, EC 3.4.13.18, 3.4.13.20
   H2O + homocarnosine -> 4-aminobutyrate + histidine  (cytosol)
   Genes: CNDP2 or CNDP1
   Evidence: PMID 2334521, 4026801

4. MAR04428, EC 4.1.1.22, 4.1.1.28
   H+ + histidine -> CO2 + histamine  (cytosol)
   Genes: DDC or HDC
   Evidence: PMID 11513473, 6778871 Closed in the default model.

5. MAR04429, EC 2.1.1.8
   histamine + SAM -> H+ + N-methylhistamine + SAH  (cytosol)
   Genes: HNMT

6. MAR04430, EC 1.4.3.4
   H2O + N-methylhistamine + O2 -> H+ + H2O2 + methylimidazole-acetaldehyde + NH3  (cytosol)
   Genes: AOC1 or MAOB or AOC3 or AOC2 or MAOA

7. MAR04431, EC 1.2.1.5
   H2O + methylimidazole-acetaldehyde + NAD+ -> 2 H+ + methylimidazoleacetic acid + NADH  (cytosol)
   Genes: ALDH3B1 or ALDH3A1 or ALDH3B2 or ALDH1A3

8. MAR08783, EC 1.4.3.6, 1.4.3.21, 1.4.3.22
   H2O + histamine + O2 -> H+ + H2O2 + imidazole-4-acetaldehyde + NH3  (cytosol)
   Genes: AOC1 or AOC3 or AOC2

9. MAR08784, EC 1.2.1.3
   H2O + imidazole-4-acetaldehyde + NAD+ -> 2 H+ + imidazole-4-acetate + NADH  (cytosol)
   Genes: ALDH3A2 or ALDH2 or ALDH1B1 or ALDH9A1 or ALDH7A1

10. MAR04437, EC 4.3.1.3
   histidine -> H+ + NH3 + urocanate  (cytosol)
   Genes: HAL
   Evidence: PMID 9432011 Closed in the default model.

11. MAR04712, EC 4.2.1.49
   H2O + urocanate -> 4-imidazolone-5-propanoate  (cytosol)
   Genes: UROC1
   Evidence: PMID 14702039

12. MAR04660, EC 3.5.2.7
   4-imidazolone-5-propanoate + H2O -> H+ + N-formimino-L-glutamate  (cytosol)
   Genes: AMDHD1
   Evidence: PMID 13739526, 13914653

13. Formation of Methyl-Histidine, EC 2.1.1.-
   histidine + SAM <-> H+ + SAH + 3-Methylhistidine  (cytosol)
   Evidence: PMID 21962087

14. MAR05338, EC 2.3.1.199
   acetyl-CoA + S-[2-carboxy-1-(1H-imidazol-4-yl)ethyl]-L-cysteine -> CoA + H+ + N-acetyl-S-[2-carboxy-1-(1H-imidazol-4-yl)ethyl]-L-cysteine  (cytosol)
   Genes: ELOVL5 or ELOVL1 or ELOVL4 or ELOVL3 or ELOVL7 or ELOVL6 or ELOVL2
   Evidence: PMID 8898873, 11669511 Closed in the default model.

15. MAR05339, EC 3.5.1.-
   H2O + N-acetyl-S-[2-carboxy-1-(1H-imidazol-4-yl)ethyl]-L-cysteine -> acetate + S-[2-carboxy-1-(1H-imidazol-4-yl)ethyl]-L-cysteine  (cytosol)
   Genes: SIRT2 or SIRT6 or ACER3 or SIRT1 or SIRT5 or OARD1 or ACY3 or MACROD1 or NAAA or SIRT3 or NTAQ1 or NTAN1 or MACROD2 or SIRT7
   Evidence: PMID 11669511, 8898873 Closed in the default model.

Genes: CARNS1, CNDP2, CNDP1, DDC, HDC, HNMT, AOC1, MAOB, AOC3, AOC2, MAOA, ALDH3B1, ALDH3A1, ALDH3B2, ALDH1A3, HAL, FTCD, AMDHD1, UROC1, ELOVL5, ELOVL1, ELOVL4, ELOVL3, ELOVL7, ELOVL6, ELOVL2, SIRT2, SIRT6, ACER3, SIRT1, SIRT5, OARD1, ACY3, MACROD1, NAAA, SIRT3, NTAQ1, NTAN1, MACROD2, SIRT7, ALDH3A2, ALDH2, ALDH1B1, ALDH9A1, ALDH7A1

Subsystem: Histidine metabolism